A KEGG organism pathway
Organism: Mycolicibacterium hassiacum (Prokaryotes > Bacteria > Actinomycetota > Mycolicibacterium)
Genes are placed on KEGG's reference pathway by orthology. The organism may not use every step.

[Reaction sequence 1]
Step 1: Pyruvate => (S)-2-Acetolactate. (S)-2-Acetolactate + CO2 <=> 2 Pyruvate (R00226, EC 2.2.1.6). Catalysed by acetolactate synthase I/II/III large subunit: ilvI (MHAS_00265), ilvB1 (MHAS_00938), oxc (MHAS_03432); acetolactate synthase I/III small subunit: ilvH (MHAS_00939).
Step 2: (S)-2-Acetolactate <=> 3-Hydroxy-3-methyl-2-oxobutanoic acid (R05071, EC 1.1.1.86). Catalysed by ketol-acid reductoisomerase: ilvC (MHAS_00940).
Step 3: 3-Hydroxy-3-methyl-2-oxobutanoic acid => (R)-2,3-Dihydroxy-3-methylbutanoate. (R)-2,3-Dihydroxy-3-methylbutanoate + NADP+ <=> 3-Hydroxy-3-methyl-2-oxobutanoic acid + NADPH + H+ (R04440, EC 1.1.1.86). Catalysed by ketol-acid reductoisomerase: ilvC.
  Alternative to steps 2-3: (S)-2-Acetolactate => (R)-2,3-Dihydroxy-3-methylbutanoate. (R)-2,3-Dihydroxy-3-methylbutanoate + NADP+ <=> (S)-2-Acetolactate + NADPH + H+ (R04439, EC 1.1.1.86). Catalysed by ketol-acid reductoisomerase: ilvC.
Step 4: (R)-2,3-Dihydroxy-3-methylbutanoate => 3-Methyl-2-oxobutanoic acid. (R)-2,3-Dihydroxy-3-methylbutanoate <=> 3-Methyl-2-oxobutanoic acid + H2O (R04441, EC 4.2.1.9). Catalysed by dihydroxy-acid dehydratase: ilvD (MHAS_04083).
Step 5: 3-Methyl-2-oxobutanoic acid <=> L-Valine. L-Valine + 2-Oxoglutarate <=> 3-Methyl-2-oxobutanoic acid + L-Glutamate (R01214, EC 2.6.1.42). Catalysed by branched-chain amino acid aminotransferase: ilvE (MHAS_01498).
Step 6: New starting compound: 2-Oxobutanoate => (S)-2-Aceto-2-hydroxybutanoate. Pyruvate + 2-Oxobutanoate <=> (S)-2-Aceto-2-hydroxybutanoate + CO2 (R08648, EC 2.2.1.6). Catalysed by acetolactate synthase I/II/III large subunit: ilvI, ilvB1, oxc; acetolactate synthase I/III small subunit: ilvH.
Step 7: (S)-2-Aceto-2-hydroxybutanoate <=> (R)-3-Hydroxy-3-methyl-2-oxopentanoate (R05069, EC 1.1.1.86). Catalysed by ketol-acid reductoisomerase: ilvC.
Step 8: (R)-3-Hydroxy-3-methyl-2-oxopentanoate => (R)-2,3-Dihydroxy-3-methylpentanoate. (R)-2,3-Dihydroxy-3-methylpentanoate + NADP+ <=> (R)-3-Hydroxy-3-methyl-2-oxopentanoate + NADPH + H+ (R05068, EC 1.1.1.86). Catalysed by ketol-acid reductoisomerase: ilvC.
Step 9: (R)-2,3-Dihydroxy-3-methylpentanoate => (S)-3-Methyl-2-oxopentanoic acid. (R)-2,3-Dihydroxy-3-methylpentanoate <=> (S)-3-Methyl-2-oxopentanoic acid + H2O (R05070, EC 4.2.1.9). Catalysed by dihydroxy-acid dehydratase: ilvD.
Step 10: (S)-3-Methyl-2-oxopentanoic acid <=> L-Isoleucine. L-Isoleucine + 2-Oxoglutarate <=> (S)-3-Methyl-2-oxopentanoic acid + L-Glutamate (R02199, EC 2.6.1.42). Catalysed by branched-chain amino acid aminotransferase: ilvE.

[Reaction sequence 2]
Step 1: L-Aspartate => 4-Phospho-L-aspartate. ATP + L-Aspartate <=> ADP + 4-Phospho-L-aspartate (R00480, EC 2.7.2.4). Catalysed by aspartate kinase: ask (MHAS_03919).
Step 2: 4-Phospho-L-aspartate => L-Aspartate 4-semialdehyde. L-Aspartate 4-semialdehyde + Orthophosphate + NADP+ <=> 4-Phospho-L-aspartate + NADPH + H+ (R02291, EC 1.2.1.11). Catalysed by aspartate-semialdehyde dehydrogenase: asd (MHAS_03918).
Step 3: L-Aspartate 4-semialdehyde => (2S,4S)-4-Hydroxy-2,3,4,5-tetrahydrodipicolinate. L-Aspartate 4-semialdehyde + Pyruvate <=> (2S,4S)-4-Hydroxy-2,3,4,5-tetrahydrodipicolinate + H2O (R10147, EC 4.3.3.7). Catalysed by 4-hydroxy-tetrahydrodipicolinate synthase: dapA_1 (MHAS_00822), dapA_2 (MHAS_02390).
Step 4: (2S,4S)-4-Hydroxy-2,3,4,5-tetrahydrodipicolinate => 2,3,4,5-Tetrahydrodipicolinate. 2,3,4,5-Tetrahydrodipicolinate + NAD+ + H2O <=> (2S,4S)-4-Hydroxy-2,3,4,5-tetrahydrodipicolinate + NADH + H+ (R04198, EC 1.17.1.8). Catalysed by 4-hydroxy-tetrahydrodipicolinate reductase: ord_4 (MHAS_00794), dapB (MHAS_02402). Alternatively: 2,3,4,5-Tetrahydrodipicolinate + NADP+ + H2O <=> (2S,4S)-4-Hydroxy-2,3,4,5-tetrahydrodipicolinate + NADPH + H+ (R04199, EC 1.17.1.8). Catalysed by 4-hydroxy-tetrahydrodipicolinate reductase: ord_4, dapB.
Step 5: 2,3,4,5-Tetrahydrodipicolinate => N-Succinyl-2-L-amino-6-oxoheptanedioate. Succinyl-CoA + 2,3,4,5-Tetrahydrodipicolinate + H2O <=> CoA + N-Succinyl-2-L-amino-6-oxoheptanedioate (R04365, EC 2.3.1.117). Catalysed by 2,3,4,5-tetrahydropyridine-2,6-dicarboxylate N-succinyltransferase: dapD (MHAS_02856).
Step 6: N-Succinyl-2-L-amino-6-oxoheptanedioate => N-Succinyl-LL-2,6-diaminoheptanedioate. N-Succinyl-LL-2,6-diaminoheptanedioate + 2-Oxoglutarate <=> N-Succinyl-2-L-amino-6-oxoheptanedioate + L-Glutamate (R04475, EC 2.6.1.17). Catalysed by acetylornithine/N-succinyldiaminopimelate aminotransferase: argD (MHAS_01706); N-succinyldiaminopimelate aminotransferase: dapC (MHAS_03555).
Step 7: N-Succinyl-LL-2,6-diaminoheptanedioate => LL-2,6-Diaminoheptanedioate. N-Succinyl-LL-2,6-diaminoheptanedioate + H2O <=> Succinate + LL-2,6-Diaminoheptanedioate (R02734, EC 3.5.1.18). Catalysed by succinyl-diaminopimelate desuccinylase: dapE_3 (MHAS_02855).
Step 8: LL-2,6-Diaminoheptanedioate <=> meso-2,6-Diaminoheptanedioate (R02735, EC 5.1.1.7). Catalysed by diaminopimelate epimerase: dapF (MHAS_02361).
Step 9: meso-2,6-Diaminoheptanedioate => L-Lysine. meso-2,6-Diaminoheptanedioate <=> L-Lysine + CO2 (R00451, EC 4.1.1.20). Catalysed by diaminopimelate decarboxylase: lysA (MHAS_02718).

[Reaction sequence 3]
Step 1: 5-Phospho-alpha-D-ribose 1-diphosphate => 1-(5-Phospho-D-ribosyl)-ATP. 1-(5-Phospho-D-ribosyl)-ATP + Diphosphate <=> ATP + 5-Phospho-alpha-D-ribose 1-diphosphate (R01071, EC 2.4.2.17). Catalysed by ATP phosphoribosyltransferase: hisG (MHAS_01584).
Step 2: 1-(5-Phospho-D-ribosyl)-ATP => Phosphoribosyl-AMP. 1-(5-Phospho-D-ribosyl)-ATP + H2O <=> Phosphoribosyl-AMP + Diphosphate (R04035, EC 3.6.1.31). Catalysed by phosphoribosyl-ATP pyrophosphohydrolase: hisE (MHAS_01583).
Step 3: Phosphoribosyl-AMP => 5-(5-Phospho-D-ribosylaminoformimino)-1-(5-phosphoribosyl)-imidazole-4-carboxamide. Phosphoribosyl-AMP + H2O <=> 5-(5-Phospho-D-ribosylaminoformimino)-1-(5-phosphoribosyl)-imidazole-4-carboxamide (R04037, EC 3.5.4.19). Catalysed by phosphoribosyl-AMP cyclohydrolase: hisI (MHAS_02049).
Step 4: 5-(5-Phospho-D-ribosylaminoformimino)-1-(5-phosphoribosyl)-imidazole-4-carboxamide <=> N-(5'-Phospho-D-1'-ribulosylformimino)-5-amino-1-(5''-phospho-D-ribosyl)-4-imidazolecarboxamide (R04640, EC 5.3.1.16). Catalysed by phosphoribosyl isomerase A: priA_1 (MHAS_02052).
Step 5: N-(5'-Phospho-D-1'-ribulosylformimino)-5-amino-1-(5''-phospho-D-ribosyl)-4-imidazolecarboxamide => D-erythro-1-(Imidazol-4-yl)glycerol 3-phosphate. N-(5'-Phospho-D-1'-ribulosylformimino)-5-amino-1-(5''-phospho-D-ribosyl)-4-imidazolecarboxamide + L-Glutamine <=> D-erythro-1-(Imidazol-4-yl)glycerol 3-phosphate + 1-(5'-Phosphoribosyl)-5-amino-4-imidazolecarboxamide + L-Glutamate (R04558, EC 4.3.2.10). Catalysed by imidazole glycerol-phosphate synthase subunit HisF: hisF (MHAS_02050); imidazole glycerol-phosphate synthase subunit HisH: hisH (MHAS_02053).
Step 6: D-erythro-1-(Imidazol-4-yl)glycerol 3-phosphate => 3-(Imidazol-4-yl)-2-oxopropyl phosphate. D-erythro-1-(Imidazol-4-yl)glycerol 3-phosphate <=> 3-(Imidazol-4-yl)-2-oxopropyl phosphate + H2O (R03457, EC 4.2.1.19). Catalysed by imidazoleglycerol-phosphate dehydratase: hisB (MHAS_02054).
Step 7: 3-(Imidazol-4-yl)-2-oxopropyl phosphate => L-Histidinol phosphate. L-Histidinol phosphate + 2-Oxoglutarate <=> 3-(Imidazol-4-yl)-2-oxopropyl phosphate + L-Glutamate (R03243, EC 2.6.1.9). Catalysed by histidinol-phosphate aminotransferase: pat_1 (MHAS_00268), MHAS_01466, hisC (MHAS_02055), pat_2 (MHAS_04525).
Step 8: L-Histidinol phosphate => L-Histidinol. L-Histidinol phosphate + H2O <=> L-Histidinol + Orthophosphate (R03013, EC 3.1.3.15). Catalysed by histidinol-phosphatase: hisN (MHAS_00641).
Step 9: L-Histidinol => L-Histidinal. L-Histidinol + NAD+ <=> L-Histidinal + NADH + H+ (R03012, EC 1.1.1.23). Catalysed by histidinol dehydrogenase: hisD (MHAS_02056).
Step 10: L-Histidinal => L-Histidine. L-Histidinal + H2O + NAD+ <=> L-Histidine + NADH + H+ (R01163, EC 1.1.1.23). Catalysed by histidinol dehydrogenase: hisD.

[Reaction sequence 4]
Step 1: Glycerone phosphate <=> D-Glyceraldehyde 3-phosphate. D-Glyceraldehyde 3-phosphate <=> Glycerone phosphate (R01015, EC 5.3.1.1). Catalysed by triosephosphate isomerase (TIM): tpiA (MHAS_02156).
Step 2: D-Glyceraldehyde 3-phosphate <=> 3-Phospho-D-glyceroyl phosphate. D-Glyceraldehyde 3-phosphate + Orthophosphate + NAD+ <=> 3-Phospho-D-glyceroyl phosphate + NADH + H+ (R01061, EC 1.2.1.12). Catalysed by glyceraldehyde 3-phosphate dehydrogenase (phosphorylating): gapA (MHAS_02158).
Step 3: 3-Phospho-D-glyceroyl phosphate <=> 3-Phospho-D-glycerate. ATP + 3-Phospho-D-glycerate <=> ADP + 3-Phospho-D-glyceroyl phosphate (R01512, EC 2.7.2.3). Catalysed by phosphoglycerate kinase: pgk (MHAS_02157).
Step 4: 3-Phospho-D-glycerate <=> 2-Phospho-D-glycerate. 2-Phospho-D-glycerate <=> 3-Phospho-D-glycerate (R01518, EC 5.4.2.11). Catalysed by 2,3-bisphosphoglycerate-dependent phosphoglycerate mutase: gpmA (MHAS_04860).
Step 5: 2-Phospho-D-glycerate <=> Phosphoenolpyruvate. 2-Phospho-D-glycerate <=> Phosphoenolpyruvate + H2O (R00658, EC 4.2.1.11). Catalysed by enolase 1/2/3: eno (MHAS_03290).
Step 6: Phosphoenolpyruvate => Pyruvate. ATP + Pyruvate <=> ADP + Phosphoenolpyruvate (R00200, EC 2.7.1.40). Catalysed by pyruvate kinase: pyk (MHAS_02036).

[Reaction sequence 5]
Step 1: L-Aspartate => 4-Phospho-L-aspartate. Reaction R00480 (ask), as in step 1 of reaction sequence 2.
Step 2: 4-Phospho-L-aspartate => L-Aspartate 4-semialdehyde. Reaction R02291 (asd), as in step 2 of reaction sequence 2.
Step 3: L-Aspartate 4-semialdehyde => L-Homoserine. L-Homoserine + NAD+ <=> L-Aspartate 4-semialdehyde + NADH + H+ (R01773, EC 1.1.1.3). Catalysed by homoserine dehydrogenase: hom (MHAS_02717). Alternatively: L-Homoserine + NADP+ <=> L-Aspartate 4-semialdehyde + NADPH + H+ (R01775, EC 1.1.1.3). Catalysed by homoserine dehydrogenase: hom.
Step 4: L-Homoserine => O-Phospho-L-homoserine. ATP + L-Homoserine <=> ADP + O-Phospho-L-homoserine (R01771, EC 2.7.1.39). Catalysed by homoserine kinase: thrB (MHAS_02715).
Step 5: O-Phospho-L-homoserine => L-Threonine. O-Phospho-L-homoserine + H2O <=> L-Threonine + Orthophosphate (R01466, EC 4.2.3.1). Catalysed by threonine synthase: thrC (MHAS_02716).

[Reaction sequence 6]
Step 1: L-Glutamate => N-Acetyl-L-glutamate. Acetyl-CoA + L-Glutamate <=> CoA + N-Acetyl-L-glutamate (R00259, EC 2.3.1.1). Catalysed by amino-acid N-acetyltransferase: argA (MHAS_02385); glutamate N-acetyltransferase / amino-acid N-acetyltransferase: argJ (MHAS_01704); N-acetylglutamate synthase: MHAS_04761.
Step 2: N-Acetyl-L-glutamate => N-Acetyl-L-glutamate 5-phosphate. ATP + N-Acetyl-L-glutamate <=> ADP + N-Acetyl-L-glutamate 5-phosphate (R02649, EC 2.7.2.8). Catalysed by acetylglutamate kinase: argB (MHAS_01705).
Step 3: N-Acetyl-L-glutamate 5-phosphate => N-Acetyl-L-glutamate 5-semialdehyde. N-Acetyl-L-glutamate 5-semialdehyde + Orthophosphate + NADP+ <=> N-Acetyl-L-glutamate 5-phosphate + NADPH + H+ (R03443, EC 1.2.1.38). Catalysed by N-acetyl-gamma-glutamyl-phosphate reductase: argC (MHAS_01703).
Step 4: N-Acetyl-L-glutamate 5-semialdehyde => N-Acetylornithine. N-Acetylornithine + 2-Oxoglutarate <=> N-Acetyl-L-glutamate 5-semialdehyde + L-Glutamate (R02283, EC 2.6.1.11). Catalysed by acetylornithine/N-succinyldiaminopimelate aminotransferase: argD.
Step 5: N-Acetylornithine => L-Ornithine. N-Acetylornithine + L-Glutamate <=> L-Ornithine + N-Acetyl-L-glutamate (R02282, EC 2.3.1.35). Catalysed by glutamate N-acetyltransferase / amino-acid N-acetyltransferase: argJ.

[Reaction sequence 7]
Step 1: D-Fructose 6-phosphate + D-Glyceraldehyde 3-phosphate <=> D-Erythrose 4-phosphate + D-Xylulose 5-phosphate (R01067, EC 2.2.1.1). Catalysed by transketolase: tkt (MHAS_02147).
Step 2: D-Erythrose 4-phosphate + D-Fructose 6-phosphate <=> Sedoheptulose 7-phosphate + D-Glyceraldehyde 3-phosphate. Sedoheptulose 7-phosphate + D-Glyceraldehyde 3-phosphate <=> D-Erythrose 4-phosphate + D-Fructose 6-phosphate (R08575, EC 2.2.1.2). Catalysed by transaldolase: tal (MHAS_02148).
Step 3: Sedoheptulose 7-phosphate + D-Glyceraldehyde 3-phosphate <=> D-Ribose 5-phosphate + D-Xylulose 5-phosphate (R01641, EC 2.2.1.1). Catalysed by transketolase: tkt.
Step 4: D-Xylulose 5-phosphate <=> D-Ribulose 5-phosphate. D-Ribulose 5-phosphate <=> D-Xylulose 5-phosphate (R01529, EC 5.1.3.1). Catalysed by ribulose-phosphate 3-epimerase: rpe (MHAS_02172).
Step 5: D-Ribulose 5-phosphate <=> D-Ribose 5-phosphate. D-Ribose 5-phosphate <=> D-Ribulose 5-phosphate (R01056, EC 5.3.1.6). Catalysed by ribose 5-phosphate isomerase B: rpiB (MHAS_01140).

[Reaction sequence 8]
Step 1: 3-Phospho-D-glycerate <=> 3-Phosphonooxypyruvate. 3-Phospho-D-glycerate + NAD+ <=> 3-Phosphonooxypyruvate + NADH + H+ (R01513, EC 1.1.1.95). Catalysed by D-3-phosphoglycerate dehydrogenase / 2-oxoglutarate reductase: MHAS_00748, serA (MHAS_00942).
Step 2: 3-Phosphonooxypyruvate <=> O-Phospho-L-serine. O-Phospho-L-serine + 2-Oxoglutarate <=> 3-Phosphonooxypyruvate + L-Glutamate (R04173, EC 2.6.1.52). Catalysed by phosphoserine aminotransferase: serC (MHAS_03507).
Step 3: O-Phospho-L-serine => L-Serine. O-Phospho-L-serine + H2O <=> L-Serine + Orthophosphate (R00582, EC 3.1.3.3). Catalysed by phosphoserine phosphatase: serB2 (MHAS_00899), MHAS_04197.

[Reaction sequence 9]
Step 1: Oxaloacetate + Acetyl-CoA => Citrate. Citrate + CoA <=> Acetyl-CoA + H2O + Oxaloacetate (R00351, EC 2.3.3.1). Catalysed by citrate synthase: gltA2 (MHAS_03499), citA (MHAS_03503).
Step 2: Citrate => Isocitrate. Citrate <=> cis-Aconitate + H2O (R01325, EC 4.2.1.3). Catalysed by aconitate hydratase: acnA (MHAS_02118). Then: Isocitrate <=> cis-Aconitate + H2O (R01900, EC 4.2.1.3). Catalysed by aconitate hydratase: acnA. Alternatively: Citrate <=> Isocitrate (R01324, EC 4.2.1.3). Catalysed by aconitate hydratase: acnA.
Step 3: Isocitrate => 2-Oxoglutarate. Isocitrate + NADP+ <=> Oxalosuccinate + NADPH + H+ (R01899, EC 1.1.1.42). Catalysed by isocitrate dehydrogenase: icd (MHAS_00419). Then: Oxalosuccinate <=> 2-Oxoglutarate + CO2 (R00268, EC 1.1.1.42). Catalysed by isocitrate dehydrogenase: icd. Alternatively: Isocitrate + NADP+ <=> 2-Oxoglutarate + CO2 + NADPH + H+ (R00267, EC 1.1.1.42). Catalysed by isocitrate dehydrogenase: icd.

[Reaction sequence 10]
Step 1: L-Glutamate => L-Glutamyl 5-phosphate. ATP + L-Glutamate <=> ADP + L-Glutamyl 5-phosphate (R00239, EC 2.7.2.11). Catalysed by glutamate 5-kinase: proB (MHAS_01259).
Step 2: L-Glutamyl 5-phosphate => L-Glutamate 5-semialdehyde. L-Glutamate 5-semialdehyde + Orthophosphate + NADP+ <=> L-Glutamyl 5-phosphate + NADPH + H+ (R03313, EC 1.2.1.41). Catalysed by glutamate-5-semialdehyde dehydrogenase: proA (MHAS_01273).
Step 3: L-Glutamate 5-semialdehyde => (S)-1-Pyrroline-5-carboxylate. L-Glutamate 5-semialdehyde <=> (S)-1-Pyrroline-5-carboxylate + H2O (R03314). Non-enzymatic.
Step 4: (S)-1-Pyrroline-5-carboxylate => L-Proline. L-Proline + NADP+ <=> (S)-1-Pyrroline-5-carboxylate + NADPH + H+ (R01251, EC 1.5.1.2). Catalysed by pyrroline-5-carboxylate reductase: proC_2 (MHAS_04868).

[Reaction sequence 11]
Step 1: Carbamoyl phosphate + L-Ornithine => L-Citrulline. Carbamoyl phosphate + L-Ornithine <=> Orthophosphate + L-Citrulline (R01398, EC 2.1.3.3). Catalysed by ornithine carbamoyltransferase: argF (MHAS_01707).
Step 2: L-Citrulline + L-Aspartate => N-(L-Arginino)succinate. ATP + L-Citrulline + L-Aspartate <=> AMP + Diphosphate + N-(L-Arginino)succinate (R01954, EC 6.3.4.5). Catalysed by argininosuccinate synthase: argG (MHAS_01709).
Step 3: N-(L-Arginino)succinate => L-Arginine + Fumarate. N-(L-Arginino)succinate <=> Fumarate + L-Arginine (R01086, EC 4.3.2.1). Catalysed by argininosuccinate lyase: argH (MHAS_01710).

[Reaction sequence 12]
Step 1: L-Serine + L-Homocysteine => L-Cystathionine. L-Serine + L-Homocysteine <=> L-Cystathionine + H2O (R01290, EC 4.2.1.22). Catalysed by cystathionine beta-synthase: cbs (MHAS_03247).
Step 2: L-Cystathionine => L-Cysteine. L-Cystathionine + H2O <=> L-Cysteine + Ammonia + 2-Oxobutanoate (R01001, EC 4.4.1.1). Catalysed by cystathionine gamma-lyase: metC (MHAS_00957).

[Reaction sequence 13 (genes listed for only part of it)]
Step 1: L-Aspartate => 4-Phospho-L-aspartate. Reaction R00480 (ask), as in step 1 of reaction sequence 2.
Step 2: 4-Phospho-L-aspartate => L-Aspartate 4-semialdehyde. Reaction R02291 (asd), as in step 2 of reaction sequence 2.
Step 3: L-Aspartate 4-semialdehyde => L-Homoserine. Reaction R01773 (hom), as in step 3 of reaction sequence 5. Alternatively: Reaction R01775 (hom), as in step 3 of reaction sequence 5.
Step 4: L-Homoserine => O-Succinyl-L-homoserine. Succinyl-CoA + L-Homoserine <=> CoA + O-Succinyl-L-homoserine (R01777, EC 2.3.1.46). Catalysed by homoserine O-acetyltransferase/O-succinyltransferase: metX_1 (MHAS_00065), metX_2 (MHAS_00417).
Step 5: O-Succinyl-L-homoserine => L-Cystathionine. O-Succinyl-L-homoserine + L-Cysteine <=> L-Cystathionine + Succinate (R03260, EC 2.5.1.48). Catalysed by cystathionine gamma-synthase: metB (MHAS_03243).
Step 6: From the product of step 3: L-Homoserine => O-Phospho-L-homoserine. Reaction R01771 (thrB), as in step 4 of reaction sequence 5.
Step 7: O-Phospho-L-homoserine => L-Cystathionine. Reaction R13363. No gene is listed for this step.
Step 8: L-Cystathionine => L-Homocysteine. Reaction R01286. No gene is listed for this step.
Step 9: L-Homocysteine => L-Methionine. 5-Methyltetrahydrofolate + L-Homocysteine <=> Tetrahydrofolate + L-Methionine (R00946, EC 2.1.1.13). Catalysed by 5-methyltetrahydrofolate--homocysteine methyltransferase: metH (MHAS_01580).

[Reaction sequence 14 (genes listed for only part of it)]
Step 1: Phosphoenolpyruvate + D-Erythrose 4-phosphate => 2-Dehydro-3-deoxy-D-arabino-heptonate 7-phosphate. Phosphoenolpyruvate + D-Erythrose 4-phosphate + H2O <=> 2-Dehydro-3-deoxy-D-arabino-heptonate 7-phosphate + Orthophosphate (R01826, EC 2.5.1.54). Catalysed by 3-deoxy-7-phosphoheptulonate synthase: aroG_1 (MHAS_00376), aroG_2 (MHAS_01530).
Step 2: 2-Dehydro-3-deoxy-D-arabino-heptonate 7-phosphate => 3-Dehydroquinate. 2-Dehydro-3-deoxy-D-arabino-heptonate 7-phosphate <=> 3-Dehydroquinate + Orthophosphate (R03083, EC 4.2.3.4). Catalysed by 3-dehydroquinate synthase: aroB (MHAS_02207).
Step 3: 3-Dehydroquinate => 3-Dehydroshikimate. 3-Dehydroquinate <=> 3-Dehydroshikimate + H2O (R03084, EC 4.2.1.10). Catalysed by 3-dehydroquinate dehydratase II: aroQ (MHAS_02206).
Step 4: 3-Dehydroshikimate => Shikimate. Reaction R02413. No gene is listed for this step.
Step 5: Shikimate => Shikimate 3-phosphate. ATP + Shikimate <=> ADP + Shikimate 3-phosphate (R02412, EC 2.7.1.71). Catalysed by shikimate kinase: aroK (MHAS_02208).
Step 6: Shikimate 3-phosphate => 5-O-(1-Carboxyvinyl)-3-phosphoshikimate. Phosphoenolpyruvate + Shikimate 3-phosphate <=> Orthophosphate + 5-O-(1-Carboxyvinyl)-3-phosphoshikimate (R03460, EC 2.5.1.19). Catalysed by 3-phosphoshikimate 1-carboxyvinyltransferase: aroA (MHAS_00546).
Step 7: 5-O-(1-Carboxyvinyl)-3-phosphoshikimate => Chorismate. 5-O-(1-Carboxyvinyl)-3-phosphoshikimate <=> Chorismate + Orthophosphate (R01714, EC 4.2.3.5). Catalysed by chorismate synthase: aroC (MHAS_02209).

[Reaction sequence 15]
Step 1: Chorismate => Anthranilate. Chorismate + Ammonia <=> Anthranilate + Pyruvate + H2O (R00985, EC 4.1.3.27). Catalysed by anthranilate synthase component I: trpE (MHAS_02046). Alternatively: Chorismate + L-Glutamine <=> Anthranilate + Pyruvate + L-Glutamate (R00986, EC 4.1.3.27). Catalysed by anthranilate synthase component I: trpE.
Step 2: Anthranilate => N-(5-Phospho-D-ribosyl)anthranilate. N-(5-Phospho-D-ribosyl)anthranilate + Diphosphate <=> Anthranilate + 5-Phospho-alpha-D-ribose 1-diphosphate (R01073, EC 2.4.2.18). Catalysed by anthranilate phosphoribosyltransferase: trpD (MHAS_01515).
Step 3: N-(5-Phospho-D-ribosyl)anthranilate <=> 1-(2-Carboxyphenylamino)-1-deoxy-D-ribulose 5-phosphate (R03509, EC 5.3.1.24). Catalysed by phosphoribosyl isomerase A: priA_1.
Step 4: 1-(2-Carboxyphenylamino)-1-deoxy-D-ribulose 5-phosphate => Indoleglycerol phosphate. 1-(2-Carboxyphenylamino)-1-deoxy-D-ribulose 5-phosphate <=> Indoleglycerol phosphate + CO2 + H2O (R03508, EC 4.1.1.48). Catalysed by indole-3-glycerol phosphate synthase: trpC (MHAS_02044).
Step 5: Indoleglycerol phosphate => L-Tryptophan. L-Serine + Indoleglycerol phosphate <=> L-Tryptophan + D-Glyceraldehyde 3-phosphate + H2O (R02722, EC 4.2.1.20). Catalysed by tryptophan synthase alpha chain: trpA (MHAS_02042); tryptophan synthase beta chain: trpB_2 (MHAS_02043); tryptophan synthase beta chain: trpB_1 (MHAS_01987).

[Reaction sequence 16]
Step 1: Chorismate <=> Prephenate (R01715, EC 5.4.99.5). Catalysed by chorismate mutase: MHAS_03385.
Step 2: Prephenate => Phenylpyruvate. Prephenate <=> Phenylpyruvate + H2O + CO2 (R01373, EC 4.2.1.51). Catalysed by prephenate dehydratase: pheA (MHAS_04475).
Step 3: Phenylpyruvate => L-Phenylalanine. L-Phenylalanine + 2-Oxoglutarate <=> Phenylpyruvate + L-Glutamate (R00694, EC 2.6.1.9). Catalysed by histidinol-phosphate aminotransferase: pat_1, MHAS_01466, hisC, pat_2.

[Reaction sequence 17]
Step 1: Chorismate => Prephenate. Reaction R01715 (MHAS_03385), as in step 1 of reaction sequence 16.
Step 2: Prephenate => 3-(4-Hydroxyphenyl)pyruvate. Prephenate + NAD+ <=> 3-(4-Hydroxyphenyl)pyruvate + CO2 + NADH + H+ (R01728, EC 1.3.1.12). Catalysed by prephenate dehydrogenase: tyrA (MHAS_04544).
Step 3: 3-(4-Hydroxyphenyl)pyruvate => L-Tyrosine. L-Tyrosine + 2-Oxoglutarate <=> 3-(4-Hydroxyphenyl)pyruvate + L-Glutamate (R00734, EC 2.6.1.9). Catalysed by histidinol-phosphate aminotransferase: pat_1, MHAS_01466, hisC, pat_2.

[Reaction sequence 18 (genes listed for only part of it)]
Step 1: Pyruvate => (R)-2-Methylmalate. Reaction R07399. No gene is listed for this step.
Step 2: (R)-2-Methylmalate => 2-Methylmaleate. (R)-2-Methylmalate <=> 2-Methylmaleate + H2O (R03896, EC 4.2.1.35). Catalysed by 3-isopropylmalate/(R)-2-methylmalate dehydratase large subunit: leuC (MHAS_00950); 3-isopropylmalate/(R)-2-methylmalate dehydratase small subunit: leuD (MHAS_00951).
Step 3: 2-Methylmaleate => D-erythro-3-Methylmalate. 2-Methylmaleate + H2O <=> D-erythro-3-Methylmalate (R03898, EC 4.2.1.35). Catalysed by 3-isopropylmalate/(R)-2-methylmalate dehydratase large subunit: leuC; 3-isopropylmalate/(R)-2-methylmalate dehydratase small subunit: leuD.
Step 4: D-erythro-3-Methylmalate => 2-Oxobutanoate. 2-Oxobutanoate + CO2 + NADH + H+ <=> D-erythro-3-Methylmalate + NAD+ (R00994, EC 1.1.1.85). Catalysed by 3-isopropylmalate dehydrogenase: leuB (MHAS_00943).

[Further reactions]
  L-Threonine => 2-Oxobutanoate. L-Threonine <=> 2-Oxobutanoate + Ammonia (R00996, EC 4.3.1.19). Catalysed by threonine dehydratase: tdcB (MHAS_01878), ilvA (MHAS_02077).
  L-Methionine => S-Adenosyl-L-methionine. Orthophosphate + Diphosphate + S-Adenosyl-L-methionine <=> ATP + L-Methionine + H2O (R00177, EC 2.5.1.6). Catalysed by S-adenosylmethionine synthetase: metK (MHAS_02181).
  D-Fructose 6-phosphate <=> D-Fructose 1,6-bisphosphate. ATP + D-Fructose 6-phosphate <=> ADP + D-Fructose 1,6-bisphosphate (R00756, EC 2.7.1.11). Catalysed by ATP-dependent phosphofructokinase / diphosphate-dependent phosphofructokinase: pfkA (MHAS_00931).
  D-Fructose 1,6-bisphosphate <=> D-Glyceraldehyde 3-phosphate. D-Fructose 1,6-bisphosphate <=> Glycerone phosphate + D-Glyceraldehyde 3-phosphate (R01068, EC 4.1.2.13). Catalysed by fructose-bisphosphate aldolase, class I: fda (MHAS_01685).
  L-Arogenate => L-Phenylalanine. L-Arogenate <=> L-Phenylalanine + H2O + CO2 (R00691, EC 4.2.1.51). Catalysed by prephenate dehydratase: pheA.
  O-Acetyl-L-serine + Hydrogen sulfide => L-Cysteine. O-Acetyl-L-serine + Hydrogen sulfide <=> L-Cysteine + Acetate (R00897, EC 2.5.1.47). Catalysed by cysteine synthase: sbnA (MHAS_03882).
  D-Ribose 5-phosphate => 5-Phospho-alpha-D-ribose 1-diphosphate. ATP + D-Ribose 5-phosphate <=> AMP + 5-Phospho-alpha-D-ribose 1-diphosphate (R01049, EC 2.7.6.1). Catalysed by ribose-phosphate pyrophosphokinase: prs (MHAS_03299).
  L-Aspartate 4-semialdehyde => L-2,4-Diaminobutanoate. L-Glutamate + L-Aspartate 4-semialdehyde <=> 2-Oxoglutarate + L-2,4-Diaminobutanoate (R06977, EC 2.6.1.76). Catalysed by diaminobutyrate-2-oxoglutarate transaminase: ectB (MHAS_00350).
  Pyruvate => Oxaloacetate. ATP + Pyruvate + HCO3- <=> ADP + Orthophosphate + Oxaloacetate (R00344, EC 6.4.1.1). Catalysed by pyruvate carboxylase: cfiB (MHAS_00971).
  3-Methyl-2-oxobutanoic acid => alpha-Isopropylmalate. alpha-Isopropylmalate + CoA <=> Acetyl-CoA + 3-Methyl-2-oxobutanoic acid + H2O (R01213, EC 2.3.3.13). Catalysed by 2-isopropylmalate synthase: leuA (MHAS_03928).
  alpha-Isopropylmalate => (2R,3S)-3-Isopropylmalate. (2R,3S)-3-Isopropylmalate <=> alpha-Isopropylmalate (R10170, EC 4.2.1.33). Catalysed by 3-isopropylmalate/(R)-2-methylmalate dehydratase large subunit: leuC; 3-isopropylmalate/(R)-2-methylmalate dehydratase small subunit: leuD.
  (2R,3S)-3-Isopropylmalate => 4-Methyl-2-oxopentanoate. (2R,3S)-3-Isopropylmalate + NAD+ <=> 4-Methyl-2-oxopentanoate + CO2 + NADH + H+ (R10052, EC 1.1.1.85). Catalysed by 3-isopropylmalate dehydrogenase: leuB.
  L-Aspartate => L-Asparagine. ATP + L-Aspartate + L-Glutamine + H2O <=> AMP + Diphosphate + L-Asparagine + L-Glutamate (R00578, EC 6.3.5.4). Catalysed by asparagine synthase (glutamine-hydrolysing): asnB_1 (MHAS_01506), asnB_2 (MHAS_02450).
  L-Glutamate => L-Glutamine. ATP + L-Glutamate + Ammonia <=> ADP + Orthophosphate + L-Glutamine (R00253, EC 6.3.1.2). Catalysed by glutamine synthetase: MHAS_00066, MHAS_00121, ipuC_1 (MHAS_01335), glnA_1 (MHAS_01480), glnA_2 (MHAS_01485), glnA_3 (MHAS_01859), ipuC_2 (MHAS_02449), MHAS_03922.
  L-Glutamine => L-Glutamate. 2 L-Glutamate + NADP+ <=> L-Glutamine + 2-Oxoglutarate + NADPH + H+ (R00114, EC 1.4.1.13). Catalysed by glutamate synthase (NADPH) large chain: gltB_1 (MHAS_02038), gltB_2 (MHAS_04425); glutamate synthase (NADPH) small chain: gltD_1 (MHAS_02037), gltD_2 (MHAS_04426).
  L-Threonine <=> Glycine. L-Threonine <=> Glycine + Acetaldehyde (R00751, EC 4.1.2.48). Catalysed by threonine aldolase: ltaE (MHAS_04349).
  Glycine <=> L-Serine. 5,10-Methylenetetrahydrofolate + Glycine + H2O <=> Tetrahydrofolate + L-Serine (R00945, EC 2.1.2.1). Catalysed by glycine hydroxymethyltransferase: glyA (MHAS_03228).
  L-Serine => Pyruvate. L-Serine <=> Pyruvate + Ammonia (R00220, EC 4.3.1.19). Catalysed by threonine dehydratase: tdcB, ilvA.
  2-Oxoglutarate <=> L-Glutamate. L-Alanine + 2-Oxoglutarate <=> Pyruvate + L-Glutamate (R00258, EC 2.6.1.2). Catalysed by alanine-synthesizing transaminase: aspC_2 (MHAS_04661).
  (S)-1-Pyrroline-5-carboxylate => L-Proline. L-Proline + NAD+ <=> (S)-1-Pyrroline-5-carboxylate + NADH + H+ (R01248, EC 1.5.1.2). Catalysed by pyrroline-5-carboxylate reductase: proC_2.
  O-Phospho-L-serine => L-Cysteine. O-Phospho-L-serine + Hydrogen sulfide <=> L-Cysteine + Orthophosphate (R07274, EC 2.5.1.47). Catalysed by cysteine synthase: sbnA.
  L-Histidinol => L-Histidine. L-Histidinol + 2 NAD+ + H2O <=> L-Histidine + 2 NADH + 2 H+ (R01158, EC 1.1.1.23). Catalysed by histidinol dehydrogenase: hisD.
  L-Leucine <=> 4-Methyl-2-oxopentanoate. L-Leucine + 2-Oxoglutarate <=> 4-Methyl-2-oxopentanoate + L-Glutamate (R01090, EC 2.6.1.42). Catalysed by branched-chain amino acid aminotransferase: ilvE.

Name of this pathway: Biosynthesis of amino acids - Mycolicibacterium hassiacum
KEGG pathway mhas01230
Class: Pathway map

This map presents a modular architecture of the biosynthesis pathways of twenty amino acids, which may be viewed as consisting of the core part and its extensions. The core part is the KEGG module for conversion of three-carbon compounds from glyceraldehyde-3P to pyruvate, together with the pathways around serine and glycine. This KEGG module is the most conserved one in the KEGG MODULE database and is found in almost all the completely sequenced genomes. The extensions are the pathways containing the reaction modules RM001, RM033, RM032, and RM002 for biosynthesis of branched-chain amino acids (left) and basic amino acids (bottom), and the pathways for biosynthesis of histidine and aromatic amino acids (top right). It is interesting to note that the so-called essential amino acids that cannot be synthesized in human and other organisms generally appear in these extensions. Furthermore, the bottom extension of basic amino acids appears to be most divergent containing multiple pathways for lysine biosynthesis and multiple gene sets for arginine biosynthesis.

[Modules complete in this genome]
  Valine/isoleucine biosynthesis, pyruvate => valine / 2-oxobutanoate => isoleucine (M00019)
  Serine biosynthesis, glycerate-3P => serine (M00020)
  Histidine biosynthesis, PRPP => histidine (M00026)
  Ornithine biosynthesis, glutamate => ornithine (M00028)
  Ectoine biosynthesis, aspartate => ectoine (M00033)
  Cysteine biosynthesis, homocysteine + serine => cysteine (M00338)
  Citrate cycle, first carbon oxidation, oxaloacetate => 2-oxoglutarate (M00010)
  Glycolysis, core module involving three-carbon compounds (M00002)
  PRPP biosynthesis, ribose-5P => PRPP (M00005)
  Pentose phosphate pathway, non-oxidative phase, fructose-6P => ribose-5P (M00007)
  Proline biosynthesis, glutamate => proline (M00015)
  Lysine biosynthesis, succinyl-DAP pathway, aspartate => lysine (M00016)
  Threonine biosynthesis, aspartate => homoserine => threonine (M00018)
  Isoleucine biosynthesis, threonine => 2-oxobutanoate => isoleucine (M00570)
  Leucine biosynthesis, 2-oxoisovalerate => 2-oxoisocaproate (M00432)
  Arginine biosynthesis, ornithine => arginine (M00844)
